Histidine metabolism in Pseudomonas stutzeri (strain ATCC 17588 / DSM 5190 / CCUG 11256 / JCM 5965 / LMG 11199 / NCIMB 11358 / Stanier 221)
Subsystem of Path2Models BMID000000140218, a genome-scale metabolic model of Pseudomonas stutzeri (strain ATCC 17588 / DSM 5190 / CCUG 11256 / JCM 5965 / LMG 11199 / NCIMB 11358 / Stanier 221). It holds 11 reactions and 14 genes.
The model assigns no subsystems; reactions are grouped by the KEGG pathway of their KEGG reaction, so a group may be only a fragment of its pathway. Arrows are two-way because the pipeline did not curate directions.

1. N-Methylhistamine:oxygen oxidoreductase (deaminating) (copper-containing), EC 1.4.3.4
   H2O + N(tele)-methylhistaminium + dioxygen <-> NH4(+) + hydrogen peroxide + 1-methylimidazole-4-acetaldehyde  (intracellular)
   Genes: PSTAB_1518
   KEGG R04674

2. 1-(5-phospho-D-ribosyl)-ATP:diphosphate phospho-alpha-D-ribosyl-transferase, EC 2.4.2.17
   ATP + 5-phosphoribosyl diphosphate <-> diphosphate(3-) + 1-(5-phospho-D-ribosyl)-ATP  (intracellular)
   Genes: PSTAB_0948 or PSTAB_3628
   KEGG R01071

3. Phosphoribosyl-ATP pyrophosphohydrolase, EC 3.6.1.31
   H(+) + diphosphate(3-) + 1-(5-phosphoribosyl)-5'-AMP <-> 1-(5-phospho-D-ribosyl)-ATP + H2O  (intracellular)
   Genes: PSTAB_0367
   KEGG R04035

4. 5-Amino-2-oxopentanoate:2-oxoglutarate aminotransferase, EC 2.6.1.9
   3-(imidazol-4-yl)-2-oxopropyl phosphate(2-) + L-glutamate <-> L-histidinol phosphate(1-) + 2-oxoglutarate  (intracellular)
   Genes: PSTAB_0950 or PSTAB_2220
   KEGG R03243

5. D-erythro-1-(Imidazol-4-yl)glycerol 3-phosphate hydro-lyase, EC 4.2.1.19
   3-(imidazol-4-yl)-2-oxopropyl phosphate(2-) + H2O <-> D-erythro-1-(imidazol-4-yl)glycerol 3-phosphate(2-)  (intracellular)
   Genes: PSTAB_4057
   KEGG R03457

6. R04558, EC 2.4.2.-, 4.1.3.-
   H(+) + D-erythro-1-(imidazol-4-yl)glycerol 3-phosphate(2-) + 5-amino-1-(5-phospho-D-ribosyl)imidazole-4-carboxamide(2-) + L-glutamate <-> 5-[(5-phospho-1-deoxy-D-ribulos-1-ylimino)methylamino]-1-(5-phospho-D-ribosyl)imidazole-4-carboxamide + L-glutamine zwitterion  (intracellular)
   Genes: PSTAB_4053 or PSTAB_4056
   KEGG R04558

7. N-(5'-Phospho-D-ribosylformimino)-5-amino-1- (5''-phospho-D-ribosyl)-4-imidazolecarboxamide ketol-isomerase, EC 5.3.1.16
   1-(5-phospho-D-ribosyl)-5-[(5-phospho-D-ribosylamino)methylideneamino]imidazole-4-carboxamide(4-) <-> 5-[(5-phospho-1-deoxy-D-ribulos-1-ylimino)methylamino]-1-(5-phospho-D-ribosyl)imidazole-4-carboxamide  (intracellular)
   Genes: PSTAB_4054
   KEGG R04640

8. 1-(5-phospho-D-ribosyl)-AMP 1,6-hydrolase, EC 3.5.4.19
   1-(5-phospho-D-ribosyl)-5-[(5-phospho-D-ribosylamino)methylideneamino]imidazole-4-carboxamide(4-) <-> 1-(5-phosphoribosyl)-5'-AMP + H2O  (intracellular)
   Genes: PSTAB_0368
   KEGG R04037

9. Imidazole acetaldehyde:NAD+ oxidoreductase, EC 1.2.1.3
   2 H(+) + NADH(2-) + imidazole-4-acetate <-> imidazole-4-acetaldehyde + H2O + NAD(+)  (intracellular)
   Genes: PSTAB_1965 or PSTAB_3643
   KEGG R04065

10. L-histidinal:NAD+ oxidoreductase, EC 1.1.1.23
   H2O + L-histidinal + NAD(+) <-> 2 H(+) + NADH(2-) + L-histidine zwitterion  (intracellular)
   Genes: PSTAB_0949
   KEGG R01163

11. L-Histidinol:NAD+ oxidoreductase, EC 1.1.1.23
   H(+) + NADH(2-) + L-histidinal <-> L-histidinol(1+) + NAD(+)  (intracellular)
   Genes: PSTAB_0949
   KEGG R03012